# Bacterial secretion system - Brucella melitensis M5-90
KEGG pathway bmg03070
Organism: Brucella melitensis M5-90 (Prokaryotes > Bacteria > Alphaproteobacteria > Brucella)
Derived from the reference map by orthology, which does not show that the pathway is active here.
Class: Environmental Information Processing > Membrane transport

Genes
BM590_A0954: type I secretion outer membrane protein, TolC family protein [K12340]
BM590_A0901: protein-export membrane protein SecD [K12257]
BM590_A1329: protein-export membrane protein SecD [K12257]
BM590_A1251: preprotein translocase, SecE subunit [K03073]
BM590_A1136: preprotein translocase, SecG subunit [K03075]
BM590_A1214: preprotein translocase, SecY subunit [K03076]
BM590_A0899: preprotein translocase, YajC subunit [K03210]
BM590_B0999: putative inner membrane protein translocase component YidC [K03217]
BM590_A1929: preprotein translocase, SecA subunit [K03070; EC 7.4.2.8]
BM590_A1919: signal recognition particle-docking protein FtsY [K03110]
BM590_A2056: protein-export protein SecB [K03071]
BM590_A1817: signal recognition particle protein [K03106; EC 3.6.5.4]
BM590_A0889: twin-arginine translocation protein, TatA/E family protein [K03116]
BM590_A0891: twin-arginine translocation protein TatB [K03117]
BM590_A0892: sec-independent protein translocase TatC [K03118]
BM590_B0070: Lytic transglycosylase catalytic [K03194]
BM590_B0069: conserved hypothetical protein [K03197]
BM590_B0068: Type IV secretory pathway, VirB3-like protein [K03198]
BM590_B0066: type IV secretion system protein VirB5 [K03200]
BM590_B0063: Type IV secretion system CagX conjugation protein [K03204]
BM590_B0065: protein virB6 [K03201]
BM590_B0064: VirB8 [K03203]
BM590_B0062: type IV secretion system protein virB10 [K03195]
BM590_B0067: type IV secretion/conjugal transfer ATPase, VirB4 family protein [K03199; EC 7.4.2.8]
BM590_B0061: P-type DNA transfer ATPase VirB11 [K03196; EC 7.4.2.8]
